One subsystem of 1781068.0 (lanl/friendlyNets), a genome-scale metabolic model of Microbulbifer flavimaris: 28 reactions and 16 genes.
The model file names no subsystems; reactions are grouped by the subsystem or pathway that their identifiers have in BiGG, VMH, KEGG or MetaCyc, so a group may be only a fragment of its pathway.

1. (3R)-3-Hydroxybutanoyl-[acyl-carrier-protein] hydro-lyase, EC 2.3.1.85, 2.3.1.86, 4.2.1.58
   (R)-3-Hydroxyoctanoyl-[acyl-carrier protein] <=> (2E)-Octenoyl-[acp] + H2O  (cytosol)
   Genes: WP_067079849.1 or WP_067086942.1

2. (3R)-3-Hydroxybutanoyl-[acyl-carrier-protein] hydro-lyase, EC 4.2.1.58
   (R)-3-Hydroxybutanoyl-[acyl-carrier protein] <=> But-2-enoyl-[acyl-carrier protein] + H2O  (cytosol)
   Genes: WP_067086942.1 or WP_067079849.1

3. (3R)-3-Hydroxypalmitoyl-[acyl-carrier-protein] hydro-lyase, EC 2.3.1.85, 2.3.1.86, 4.2.1.59
   HMA <=> (2E)-Tetradecenoyl-[acp] + H2O  (cytosol)
   Genes: WP_067086942.1

4. [Acyl-carrier-protein] acetyltransferase
   hexadecanoyl-acp + CoA + H+ <=> Palmitoyl-CoA + ACP  (cytosol)
   Genes: WP_067080856.1

5. Malonyl-CoA:[acyl-carrier-protein] S-malonyltransferase, EC 2.3.1.39, 2.3.1.85, 2.3.1.86
   H+ + Malonyl-CoA + ACP <=> CoA + Malonyl-acyl-carrierprotein-  (cytosol)
   Genes: WP_067080870.1 or WP_067080856.1

6. butyryl-[acyl-carrier protein]:malonyl-[acyl-carrier-protein] C-acyltransferase (decarboxylating), EC 2.3.1.179, 2.3.1.180, 2.3.1.41
   Butyryl-ACP + Malonyl-acyl-carrierprotein- => 3-Oxohexanoyl-[acp] + CO2 + ACP  (cytosol)
   Genes: WP_067086945.1 or WP_082679354.1 or WP_067086773.1

7. (3R)-3-Hydroxyhexanoyl-[acyl-carrier-protein]:NADP+ oxidoreductase, EC 1.1.1.100, 2.3.1.85, 2.3.1.86
   D-3-Hydroxyhexanoyl-[acp] + NADP <=> NADPH + 3-Oxohexanoyl-[acp]  (cytosol)
   Genes: WP_067080859.1

8. acetyl-CoA:[acyl-carrier-protein] S-acetyltransferase, EC 2.3.1.179, 2.3.1.180, 2.3.1.38
   Acetyl-CoA + ACP <=> CoA + Acetyl-ACP  (cytosol)
   Genes: WP_067080870.1

9. Acyl-[acyl-carrier-protein]:malonyl-[acyl-carrier-protein] C-acyltransferase (decarboxylating), EC 2.3.1.179, 2.3.1.180, 2.3.1.41
   Acetyl-ACP + Malonyl-acyl-carrierprotein- => CO2 + Acetoacetyl-ACP + ACP  (cytosol)
   Genes: WP_067086945.1 or WP_082679354.1 or WP_067086773.1

10. (3R)-3-Hydroxybutanoyl-[acyl-carrier protein]:NADP+ oxidoreductase, EC 1.1.1.100, 2.3.1.85, 2.3.1.86
   NADP + (R)-3-Hydroxybutanoyl-[acyl-carrier protein] <=> NADPH + Acetoacetyl-ACP  (cytosol)
   Genes: WP_067080859.1

11. hexanoyl-[acyl-carrier protein]:malonyl-[acyl-carrier-protein] C-acyltransferase (decarboxylating), EC 2.3.1.179, 2.3.1.180, 2.3.1.41
   Hexanoyl-ACP + H+ + Malonyl-acyl-carrierprotein- => 3-oxooctanoyl-acp + CO2 + ACP  (cytosol)
   Genes: WP_067086945.1 or WP_082679354.1 or WP_067086773.1

12. (3R)-3-Hydroxyoctanoyl-[acyl-carrier-protein]:NADP+ oxidoreductase, EC 1.1.1.100, 2.3.1.85, 2.3.1.86
   NADP + (R)-3-Hydroxyoctanoyl-[acyl-carrier protein] <=> NADPH + H+ + 3-oxooctanoyl-acp  (cytosol)
   Genes: WP_067080859.1

13. FabH, EC 2.3.1.180
   Acetyl-CoA + Malonyl-acyl-carrierprotein- => Acetoacetyl-ACP + CoA + CO2  (cytosol)
   Genes: WP_067084225.1

14. Decanoyl-[acyl-carrier protein]:malonyl-[acyl-carrier-protein] C-acyltransferase (decarboxylating), EC 2.3.1.179, 2.3.1.180, 2.3.1.41
   Decanoyl-ACP + Malonyl-acyl-carrierprotein- => 3-oxododecanoyl-acp + CO2 + ACP  (cytosol)
   Genes: WP_067086945.1 or WP_082679354.1 or WP_067086773.1

15. (3R)-3-Hydroxydodecanoyl-[acyl-carrier-protein]:NADP+ oxidoreductase, EC 1.1.1.100, 2.3.1.85, 2.3.1.86
   D-3-Hydroxydodecanoyl-[acp] + NADP <=> NADPH + 3-oxododecanoyl-acp  (cytosol)
   Genes: WP_067080859.1

16. dodecanoyl-[acyl-carrier-protein]:malonyl-[acyl-carrier-protein] C-acyltransferase (decarboxylating), EC 2.3.1.179, 2.3.1.180, 2.3.1.41
   Dodecanoyl-ACP + Malonyl-acyl-carrierprotein- => 3-oxotetradecanoyl-acp + CO2 + ACP  (cytosol)
   Genes: WP_067086945.1 or WP_082679354.1 or WP_067086773.1

17. (3R)-3-Hydroxytetradecanoyl-[acyl-carrier-protein]:NADP+ oxidoreductase, EC 1.1.1.100, 2.3.1.85, 2.3.1.86
   NADP + HMA <=> NADPH + 3-oxotetradecanoyl-acp  (cytosol)
   Genes: WP_067080859.1

18. Tetradecanoyl-[acyl-carrier protein]:malonyl-[acyl-carrier-protein] C-acyltransferase (decarboxylating), EC 2.3.1.179, 2.3.1.180, 2.3.1.41
   Myristoyl-ACP + Malonyl-acyl-carrierprotein- => CO2 + 3-oxohexadecanoyl-acp + ACP  (cytosol)
   Genes: WP_067086945.1 or WP_082679354.1 or WP_067086773.1

19. (3R)-3-Hydroxypalmitoyl-[acyl-carrier-protein]:NADP+ oxidoreductase, EC 1.1.1.100, 2.3.1.85, 2.3.1.86
   R-3-hydroxypalmitoyl-acyl-carrierprotein- + NADP <=> 3-oxohexadecanoyl-acp + NADPH  (cytosol)
   Genes: WP_067080859.1

20. Octanoyl-[acyl-carrier protein]:malonyl-[acyl-carrier-protein] C-acyltransferase (decarboxylating), EC 2.3.1.179, 2.3.1.180, 2.3.1.41
   Octanoyl-ACP + Malonyl-acyl-carrierprotein- => CO2 + 3-oxodecanoyl-acp + ACP  (cytosol)
   Genes: WP_067086945.1 or WP_082679354.1 or WP_067086773.1

21. (3R)-3-Hydroxydecanoyl-[acyl-carrier-protein]:NADP+ oxidoreductase, EC 1.1.1.100, 2.3.1.85, 2.3.1.86
   (R)-3-Hydroxydecanoyl-[acyl-carrier protein] + NADP <=> 3-oxodecanoyl-acp + NADPH + H+  (cytosol)
   Genes: WP_067080859.1

22. (3R)-3-Hydroxybutanoyl-[acyl-carrier-protein] hydro-lyase, EC 2.3.1.85, 2.3.1.86, 4.2.1.58
   D-3-Hydroxyhexanoyl-[acp] <=> (2E)-Hexenoyl-[acp] + H2O  (cytosol)
   Genes: WP_067086942.1 or WP_067079849.1

23. Palmitate:CoA ligase (AMP-forming), EC 6.2.1.3
   ATP + CoA + Palmitate => PPi + AMP + H+ + Palmitoyl-CoA  (cytosol)
   Genes: WP_067085143.1 or WP_067081427.1 or WP_067086447.1 or WP_067083520.1 or WP_067085482.1

24. (3R)-3-Hydroxybutanoyl-[acyl-carrier-protein] hydro-lyase, EC 2.3.1.85, 2.3.1.86, 4.2.1.58
   D-3-Hydroxydodecanoyl-[acp] <=> (2E)-Dodecenoyl-[acp] + H2O  (cytosol)
   Genes: WP_067086942.1 or WP_067079849.1

25. Acetyl-CoA:carbon-dioxide ligase (ADP-forming), EC 6.4.1.2
   ATP + Acetyl-CoA + H2CO3 => ADP + Phosphate + H+ + Malonyl-CoA  (cytosol)
   Genes: WP_067079684.1 or WP_067086171.1

26. (3R)-3-Hydroxypalmitoyl-[acyl-carrier-protein] hydro-lyase, EC 2.3.1.85, 2.3.1.86, 4.2.1.61
   R-3-hydroxypalmitoyl-acyl-carrierprotein- <=> (2E)-Hexadecenoyl-[acp] + H2O  (cytosol)
   Genes: WP_067086942.1 or WP_067079849.1

27. (3R)-3-Hydroxybutanoyl-[acyl-carrier-protein] hydro-lyase, EC 2.3.1.85, 2.3.1.86, 4.2.1.58
   (R)-3-Hydroxydecanoyl-[acyl-carrier protein] <=> (2E)-Decenoyl-[acp] + H2O + H+  (cytosol)
   Genes: WP_067086942.1

28. decenoyl-[acyl-carrier-protein] delta2-trans-delta3-cis-isomerase, EC 5.3.3.14
   (2E)-Decenoyl-[acp] <=> cis-3-Decenoyl-[acyl-carrier protein]  (cytosol)
   Genes: WP_067086942.1 or WP_067086942.1

Subsystem: Fatty acid biosynthesis